Inositol phosphate metabolism in Moraxella catarrhalis CO72
Subsystem of AGORA2 Moraxella catarrhalis CO72, a genome-scale metabolic model of Moraxella catarrhalis CO72, version 2.01. It holds 6 reactions and 7 genes.
Reactions are grouped by the subsystem they have in other AGORA2 strains.

reaction | equation | compartment | EC | gene rule | PMID
MI145PK: Inositol-1, 4, 5-Trisphosphate 3-Kinase | ATP + 1D-myo-inositol 1,4,5-trisphosphate(6-) => ADP + H+ + 1D-myo-inositol 1,3,4,5-tetrakisphosphate(8-) | cytoplasm | - | E9W_RS06155 or WP_003672427.1 | -
MI1PP: Myo-Inositol 1-Phosphatase | H2O + 1D-myo-inositol 1-phosphate(2-) => myo-inositol + phosphate | cytoplasm | 3.1.3.25 | E9W_RS08865 | -
MI3PP: Myo-Inositol 3-Phosphatase | H2O + 1D-myo-inositol 3-phosphate(2-) => myo-inositol + phosphate | cytoplasm | 3.1.3.25 | E9W_RS08865 | -
MI4PP: Myo-Inositol 4-Phosphatase | H2O + 1D-myo-inositol 4-phosphate(2-) => myo-inositol + phosphate | cytoplasm | 3.1.3.25 | E9W_RS08865 | -
MINOHPPH: myo-Inositol-hexakisphosphate 6-phosphohydrolase | H2O + myo-inositol hexakisphosphate(12-) <=> myo-inositol 1,3,4,5,6-pentakisphosphate(10-) + phosphate | cytoplasm | - | E9W_RS04735 or E9W_RS07900 or E9W_RS03705 | -
PMIPPT: ATP:1-phosphatidyl-1D-myo-inositol-4-phosphate 5-phosphotransferase | ATP + 1-phosphatidyl-1D-myo-inositol 4-phosphate(3-) <=> ADP + H+ + phosphatidylinositol 4,5-bisphosphate | cytoplasm | - | WP_003657653.1 | -